One subsystem of Path2Models BMID000000140206, a genome-scale metabolic model of Cytophaga hutchinsonii (strain ATCC 33406 / NCIMB 9469): 4 reactions and 5 genes.
The model assigns no subsystems; reactions are grouped by the KEGG pathway of their KEGG reaction, so a group may be only a fragment of its pathway. Arrows are two-way because the pipeline did not curate directions.

1. 4-aminobutanal:NAD+ 1-oxidoreductase, EC 1.2.1.-, 1.2.1.19, 1.2.1.3
   H2O + 4-ammoniobutanal + NAD(+) <-> 2 H(+) + NADH(2-) + 4-aminobutanoate  (intracellular)
   Genes: CHU_0053

2. 3-aminopropanal:NAD+ oxidoreductase, EC 1.2.1.-, 1.2.1.19, 1.2.1.3, 1.2.1.5, 1.2.1.8
   H2O + 3-ammoniopropanal + NAD(+) <-> 2 H(+) + NADH(2-) + beta-alanine zwitterion  (intracellular)
   Genes: CHU_0053

3. (R)-Pantoate:beta-alanine ligase (AMP-forming), EC 6.3.2.1
   H(+) + diphosphate(3-) + AMP + (R)-pantothenate <-> beta-alanine zwitterion + ATP + (R)-pantoate  (intracellular)
   Genes: CHU_3835 or MetaCyc_GJ83_3827_MONOMER

4. L-aspartate 1-carboxy-lyase (beta-alanine-forming), EC 4.1.1.11, 4.1.1.15
   H(+) + L-aspartate(1-) <-> CO(2) + beta-alanine zwitterion  (intracellular)
   Genes: CHU_3834 or MetaCyc_GJ83_3826_MONOMER

Genes: CHU_0053, CHU_3835, MetaCyc_GJ83_3827_MONOMER, CHU_3834, MetaCyc_GJ83_3826_MONOMER

Subsystem: beta-Alanine metabolism